One subsystem of Path2Models BMID000000141801, a genome-scale metabolic model of Bordetella avium (strain 197N): 1 reaction and 1 gene.
The model assigns no subsystems; reactions are grouped by the KEGG pathway of their KEGG reaction, so a group may be only a fragment of its pathway. Arrows are two-way because the pipeline did not curate directions.

reaction | equation | compartment | EC | gene rule | PMID
Acyl-CoA:isopenicillin N N-acyltransferase | CoA + L-2-aminoadipate + penicillin <=> isopenicillin N(1-) + H2O + acyl-CoA | intracellular | 2.3.1.164 | BAV1029 | -

Subsystem: Penicillin and cephalosporin biosynthesis